Pathway: ABC transporters - Coxiella burnetii CbuK_Q154
KEGG pathway cbc02010
Organism: Coxiella burnetii CbuK_Q154 (Prokaryotes > Bacteria > other Gammaproteobacteria > Coxiella)
Projected from a reference pathway through KEGG orthologs, so not all of it need apply to this organism.
Class: Environmental Information Processing > Membrane transport

The ATP-binding cassette (ABC) transporters form one of the largest known protein families, and are widespread in bacteria, archaea, and eukaryotes. They couple ATP hydrolysis to active transport of a wide variety of substrates such as ions, sugars, lipids, sterols, peptides, proteins, and drugs. The structure of a prokaryotic ABC transporter usually consists of three components; typically two integral membrane proteins each having six transmembrane segments, two peripheral proteins that bind and hydrolyze ATP, and a periplasmic (or lipoprotein) substrate-binding protein. Many of the genes for the three components form operons as in fact observed in many bacterial and archaeal genomes. On the other hand, in a typical eukaryotic ABC transporter, the membrane spanning protein and the ATP-binding protein are fused, forming a multi-domain protein with the membrane-spanning domain (MSD) and the nucleotide-binding domain (NBD).

[Interactions and regulation (reference wiring, genes placed by orthology)]
  Lipopolysaccharide is linked to the complex of rfbI + CbuK_1551 [wzm] (relation type not given).
  L-Arginine is linked to the complex of artP + artQ + artM + artI (relation type not given).
  Lipoprotein is linked to the complex of lolD.2 + lolC (relation type not given).
  Lipopolysaccharide is linked to the complex of CbuK_1509 [lptB] + CbuK_0679 [lptG] + CbuK_0678 [lptF] (relation type not given).
  Betaine/Choline/L-Proline is linked to the complex of CbuK_0365 [opuA] + CbuK_0364 [opuC] (relation type not given).
  D-Methionine is linked to the complex of metN + metI + metQ (relation type not given).
  Phospholipid is linked to the complex of CbuK_1527 [mlaF] + CbuK_1528 [mlaE] + CbuK_1526 [mlaD] (relation type not given).

[Genes]
  CbuK_0364: glycine betaine transport system permease protein [K05845, K05846]
  CbuK_0365: glycine betaine transport ATP-binding protein [K05847; EC 7.6.2.9]
  CbuK_1526: hypothetical exported protein [K02067]
  CbuK_1528: ABC transporter permease protein [K02066]
  CbuK_1527: ABC transporter ATP-binding protein [K02065]
  artI (CbuK_1378): arginine-binding protein [K09997]
  artM (CbuK_1376): arginine transport system permease protein [K09998]
  artQ (CbuK_1377): arginine transport system permease protein [K09999]
  artP (CbuK_1379): arginine transport ATP-binding protein [K10000; EC 7.4.2.1]
  metQ (CbuK_1943): methionine-binding protein [K02073]
  metI (CbuK_1944): methionine transport system permease protein [K02072]
  metN (CbuK_1945): methionine transport ATP-binding protein [K02071]
  CbuK_1551: O-antigen export system permease protein [K09690]
  rfbI (CbuK_1550): polysaccharide export ATP-binding protein [K09691; EC 7.5.2.14]
  lolC (CbuK_0841): lipoprotein releasing system transmembrane protein [K09808]
  lolD.2 (CbuK_0842): lipoprotein releasing system ATP-binding protein [K09810; EC 7.6.2.-]
  CbuK_0678: hypothetical membrane spanning protein [K07091]
  CbuK_0679: hypothetical membrane spanning protein [K11720]
  CbuK_1509: LPS ABC transporter ATP-binding protein [K06861; EC 7.5.2.5]
  ftsX (CbuK_0013): cell division protein [K09811]
  ftsE (CbuK_0012): cell division ATP-binding protein [K09812]
  CbuK_0724: phospholipid-lipopolysaccharide ABC transporter [K11085; EC 7.5.2.6]

[Compounds on the reference map, across all species]
Orthophosphate; L-Glutamate; D-Glucose; Heme; Manganese; Glycine; Zinc cation; L-Alanine; L-Lysine; L-Aspartate; Glutathione; Sulfate; L-Arginine; L-Glutamine; L-Serine; Copper; L-Ornithine; L-Phenylalanine; Urea; Nitrite; Sucrose; sn-Glycerol 3-phosphate; D-Fructose; Oligopeptide; Dipeptide; Choline; Glycerol; Biotin; D-Ribose; L-Leucine; Putrescine; L-Histidine; myo-Inositol; N-Acetyl-D-glucosamine; L-Proline; L-Amino acid; D-Mannose; Cobalt ion; D-Xylose; L-Valine; Cellobiose; L-Threonine; Maltose; Adenosine; Lactose; Nitrate; Taurine; Riboflavin; L-Arabinose; HCO3-; Nickel; Inosine; Uridine; Spermidine; Thiosulfate; Deoxyguanosine; D-Galacturonate; Lipopolysaccharide; Thiamine; Xylitol; Guanosine; Mannitol; L-Isoleucine; 5-Aminolevulinate; Pectate; Cytidine; Carnitine; L-Cystine; Raffinose; Erythritol; Deoxyuridine; Deoxyadenosine; Betaine; D-Sorbitol; D-Methionine; Phospholipid; Deoxycytidine; Choline sulfate; Cyclomaltodextrin; alpha,alpha-Trehalose; Orthophosphoric monoester; Hydroxyproline; Inositol 1-phosphate; 4-Trimethylammoniobutanoate; 4-Amino-5-hydroxymethyl-2-methylpyrimidine; Sodium cation; Cyanate; D-Allose; Phthalate; Xylobiose; Bacitracin; Chitobiose; Nopaline; D-Rhamnose; Xanthosine; Lipoprotein; Maltotriose; Maltodextrin; Oleandomycin; Isomaltotriose; Digalacturonate; 2-Aminoethylphosphonate; Galactose oligosaccharide; Methyl beta-D-galactoside; (E)-4-(Trimethylammonio)but-2-enoate; Octopine; Ciprofloxacin; Melibiose; Deoxyinosine; Vitamin B12; Fe(III)hydroxamate; Fe(III)dicitrate; Fe-enterobactin; Molybdate; Norfloxacin; Capsular polysaccharide; Lipo-oligosaccharide; Teichoic acid; Hemine; Sparfloxacin; Moxifloxacin; Polymyxin B; Colistin sulfate; Fe2+; Fe3+; Alkanesulfonate; Coelichelin; AI-2; Mannopine; Nickel(2+); N-Formyl-4-amino-5-aminomethyl-2-methylpyrimidine; alpha-1,5-L-Arabinobiose; alpha-1,5-L-Arabinotriose; alpha-1,5-L-Arabinotetraose; Aldotetraouronic acid; Tungstate; D-Galactofuranose; S-Methyl-L-cysteine; Maltotetraose
